# Cardiolipin Biosynthesis CL(i-15:0/i-15:0/i-17:0/i-19:0) (PW539822)

Organism: Mus musculus
Category: Metabolic
Propagated by homology from PW451932

## Description
Cardiolipin (CL) is an important component of the inner mitochondrial membrane where it constitutes about 20% of the total lipid composition. It is essential for the optimal function of numerous enzymes that are involved in mitochondrial energy metabolism (Wikipedia). Cardiolipin biosynthesis occurs mainly in the mitochondria, but there also exists an alternative synthesis route for CDP-diacylglycerol that takes place in the endoplasmic reticulum. This second route may supplement this pathway. All membrane-localized enzymes are coloured dark green in the image. First, dihydroxyacetone phosphate (or glycerone phosphate) from glycolysis is used by the cytosolic enzyme glycerol-3-phosphate dehydrogenase [NAD(+)] to synthesize sn-glycerol 3-phosphate. Second, the mitochondrial outer membrane enzyme glycerol-3-phosphate acyltransferase esterifies an acyl-group to the sn-1 position of sn-glycerol 3-phosphate to form 1-acyl-sn-glycerol 3-phosphate (lysophosphatidic acid or LPA). Third, the enzyme 1-acyl-sn-glycerol-3-phosphate acyltransferase converts LPA into phosphatidic acid (PA or 1,2-diacyl-sn-glycerol 3-phosphate) by esterifying an acyl-group to the sn-2 position of the glycerol backbone. PA is then transferred to the inner mitochondrial membrane to continue cardiolipin synthesis. Fourth, magnesium-dependent phosphatidate cytidylyltransferase catalyzes the conversion of PA into CDP-diacylglycerol. Fifth, CDP-diacylglycerol--glycerol-3-phosphate 3-phosphatidyltransferase synthesizes phosphatidylglycerophosphate (PGP). Sixth, phosphatidylglycerophosphatase and protein-tyrosine phosphatase dephosphorylates PGP to form phosphatidylglycerol (PG). Last, cardiolipin synthase catalyzes the synthesis of cardiolipin by transferring a phosphatidyl group from a second CDP-diacylglycerol to PG. It requires a divalent metal cation cofactor.

## Reactions among these elements
1. Dihydroxyacetone phosphate + NADH => Glycerol 3-phosphate + NAD; catalysed by Glycerol-3-phosphate dehydrogenase [NAD(+)], cytoplasmic (Gpd1)
2. Isopentadecanoyl-CoA + Glycerol 3-phosphate => Coenzyme A + LysoPA(i-15:0/0:0); catalysed by Glycerol-3-phosphate acyltransferase

## Proteins
Glycerol-3-phosphate dehydrogenase [NAD(+)], cytoplasmic (Gpd1, P13707); Glycerol-3-phosphate dehydrogenase [NAD(+)], cytoplasmic (Gpd1, Q5DTS5); 1-Acyl-sn-glycerol-3-phosphate acyltransferase epsilon (Agpat5, Q9D1E8); 1-acyl-sn-glycerol-3-phosphate acyltransferase epsilon (Agpat5, Q8CGN6); Phosphatidate cytidylyltransferase 2 (Cds2, Q99L43); Phosphatidate cytidylyltransferase 2 (Cds2, Q6NSU1); CDP-diacylglycerol--glycerol-3-phosphate 3-phosphatidyltransferase, mitochondrial (Pgs1, Q8BHF7); CDP-diacylglycerol--glycerol-3-phosphate 3-phosphatidyltransferase, mitochondrial (Pgs1, Q8R4R7); Phosphatidylglycerophosphatase and protein-tyrosine phosphatase 1 (Ptpmt1, Q66GT5); Phosphatidylglycerophosphatase and protein-tyrosine phosphatase 1 (Ptpmt1, Q9D622); Glycerol-3-phosphate acyltransferase; Cardiolipin synthase

## Genes in the diagram
Gpam, Crls1

## Metabolites
CDP-DG(i-15:0/i-15:0); CDP-DG(i-17:0/i-19:0); Coenzyme A; Cytidine monophosphate; Cytidine triphosphate; Dihydroxyacetone phosphate; Glycerol 3-phosphate; Hydrogen Ion; Isopentadecanoyl-CoA; LysoPA(i-15:0/0:0); NAD; NADH; PA(i-15:0/i-15:0); PG(16:0/16:0); Phosphate; Pyrophosphate; Water